RNA polymerase - Leclercia sp. LSNIH1
KEGG pathway lei03020
Organism: Leclercia sp. LSNIH1 (Prokaryotes > Bacteria > Enterobacteria > Leclercia)
Derived from the reference map by orthology, which does not show that the pathway is active here.
Class: Genetic Information Processing > Transcription

## Genes
- rpoB (C2U54_05925): DNA-directed RNA polymerase subunit beta [K03043; EC 2.7.7.6]
- rpoC (C2U54_05930): DNA-directed RNA polymerase subunit beta' [K03046; EC 2.7.7.6]
- C2U54_02575: DNA-directed RNA polymerase subunit alpha [K03040; EC 2.7.7.6]
- C2U54_05275: DNA-directed RNA polymerase subunit omega [K03060; EC 2.7.7.6]
